Tryptophan metabolism - Bacillus sp. HBCD-sjtu
KEGG pathway bahb00380
Organism: Bacillus sp. HBCD-sjtu (Prokaryotes > Bacteria > Bacilli > Bacillus)
The steps and any description are KEGG's general ones. This genome's genes are matched to them by orthology.
Only part of this genome's gene assignments is listed here.
Class: Metabolism > Amino acid metabolism

Reactions
- L-Tryptophan => Indolepyruvate. L-Tryptophan + H2O + Oxygen <=> Indolepyruvate + Ammonia + Hydrogen peroxide (R00677, EC 1.4.3.2). Catalysed by L-amino-acid oxidase: CU648_24490.
- 2-Oxoadipate => Glutaryl-CoA. 2-Oxoadipate + CoA + NAD+ <=> Glutaryl-CoA + CO2 + NADH + H+ (R01933, EC 1.2.1.-). Catalysed by dihydrolipoyl dehydrogenase: lpdA (CU648_00175), lpdA (CU648_06190), lpdA (CU648_07230).
